Lactobacillus paralimentarius DSM 13238 = JCM 10415 (Tjmoutinho/Lactobacillus): Glutathione metabolism
Organism: Companilactobacillus paralimentarius DSM 13238 = JCM 10415
4 reactions and 4 genes.
The model file names no subsystems; reactions are grouped by the subsystem or pathway that their identifiers have in BiGG, VMH, KEGG or MetaCyc, so a group may be only a fragment of its pathway.

reaction | equation | compartment | EC | gene rule | PMID
L-cysteinylglycine dipeptidase | H2O + Cys-Gly <-> Glycine + L-Cysteine | cytosol | 3.4.11.1, 3.4.11.2, 3.4.11.23 | 1122151_._3_._peg_._1194 or 1122151_._3_._peg_._422 | -
glutathione gamma-glutamylaminopeptidase | L-Glutamate + Cys-Gly -> H2O + GSH | cytosol | 2.3.2.2, 3.4.19.13 | - | -
Glutathione:hydrogen-peroxide oxidoreductase | H2O2 + 2 GSH -> 2 H2O + Oxidized glutathione | cytosol | 1.11.1.9 | 1122151_._3_._peg_._2515 or 1122151_._3_._peg_._2515 | -
Thiosulfate:thiol sulfurtransferase | 2 GSH + H2S2O3 <-> H+ + Sulfite + Oxidized glutathione + H2S | cytosol | 2.8.1.3 | 1122151_._3_._peg_._492 | -

Genes: 1122151_._3_._peg_._1194, 1122151_._3_._peg_._422, 1122151_._3_._peg_._2515, 1122151_._3_._peg_._492